AGORA2 Corynebacteriumruchotii ATCC 33806: Glycolysis/gluconeogenesis
Organism: Corynebacteriumruchotii ATCC 33806
29 reactions and 22 genes.
Reactions are grouped by the subsystem they have in other AGORA2 strains.

1. 6-phospho-beta-glucosidase, EC 3.2.1.86
   H2O + Salicin 6-phosphate => 2-(Hydroxymethyl)phenol + D-Glucose 6-phosphate  (cytoplasm)
   Genes: CORMATOL_RS00290

2. alpha-D-Glucose 6-phosphate ketol-isomerase, EC 5.3.1.9
   D-Glucose 6-phosphate <=> beta-D-glucose 6-phosphate  (cytoplasm)
   Genes: CORMATOL_RS13025

3. beta-D-Glucose 6-phosphate ketol-isomerase, EC 5.3.1.9
   beta-D-glucose 6-phosphate <=> D-Fructose 6-phosphate  (cytoplasm)
   Genes: CORMATOL_RS13025

4. Phosphofructokinase, EC 2.7.1.11
   ATP + D-Fructose 6-phosphate => ADP + D-Fructose 1,6-bisphosphate + H+  (cytoplasm)
   Genes: CORMATOL_RS11420

5. Fructose-Bisphosphate Aldolase, EC 4.1.2.13
   D-Fructose 1,6-bisphosphate <=> Dihydroxyacetone phosphate + Glyceraldehyde 3-phosphate  (cytoplasm)
   Genes: CORMATOL_RS10805

6. Triose-Phosphate Isomerase, EC 5.3.1.1
   Dihydroxyacetone phosphate <=> Glyceraldehyde 3-phosphate  (cytoplasm)
   Genes: CORMATOL_RS05615

7. Glyceraldehyde-3-Phosphate Dehydrogenase, EC 1.2.1.12, 1.2.1.59
   Glyceraldehyde 3-phosphate + NAD+ + phosphate <=> 3-Phospho-D-glyceroyl phosphate + H+ + NADH  (cytoplasm)
   Genes: CORMATOL_RS05605

8. Acylphosphatase, EC 3.6.1.7
   3-Phospho-D-glyceroyl phosphate + H2O => 3-Phospho-D-glycerate + H+ + phosphate  (cytoplasm)
   Genes: CORMATOL_RS08395

9. Phosphoglycerate Kinase, EC 2.7.2.3
   3-Phospho-D-glycerate + ATP <=> 3-Phospho-D-glyceroyl phosphate + ADP  (cytoplasm)
   Genes: CORMATOL_RS05610

10. D-Glyceraldehyde-3-phosphate:NADP+ oxidoreductase(phosphorylating), EC 1.2.1.13, 1.2.1.59
   Glyceraldehyde 3-phosphate + NADP+ + phosphate <=> 3-Phospho-D-glyceroyl phosphate + H+ + NADPH  (cytoplasm)
   Genes: CORMATOL_RS12725

11. Phosphoglycerate Mutase, EC 5.4.2.1, 5.4.2.11, 5.4.2.12
   D-Glycerate 2-phosphate <=> 3-Phospho-D-glycerate  (cytoplasm)
   Genes: CORMATOL_RS01025

12. Fructose-Bisphosphatase, EC 3.1.3.11
   D-Fructose 1,6-bisphosphate + H2O => D-Fructose 6-phosphate + phosphate  (cytoplasm)
   Genes: CORMATOL_RS12495

13. Glucose-6-Phosphate Isomerase, EC 5.3.1.9
   D-Glucose 6-phosphate <=> D-Fructose 6-phosphate  (cytoplasm)
   Genes: CORMATOL_RS13025

14. Phosphoglucomutase, EC 5.4.2.2, 5.4.2.5, 5.4.2.8
   D-Glucose 1-phosphate <=> D-Glucose 6-phosphate  (cytoplasm)
   Genes: CORMATOL_RS04080

15. Salicin 6 phosphate glucohydrolase, EC 3.2.1.86
   H2O + Salicin 6-phosphate => 2-(Hydroxymethyl)phenol + beta-D-glucose 6-phosphate  (cytoplasm)
   Genes: CORMATOL_RS00290

16. Arbutin 6-phosphate glucohydrolase, EC 3.2.1.86
   Arbutin 6-phosphate + H2O => D-Glucose 6-phosphate + Hydroquinone  (cytoplasm)
   Genes: CORMATOL_RS00290

17. Arbutin 6-phosphate glucohydrolase, EC 3.2.1.86
   Arbutin 6-phosphate + H2O => beta-D-glucose 6-phosphate + Hydroquinone  (cytoplasm)
   Genes: CORMATOL_RS00290

18. Aldehyde Dehydrogenase (Acetaldehyde, NAD), EC 1.2.1.3, 1.2.1.5
   Acetaldehyde + H2O + NAD+ => Acetate + 2 H+ + NADH  (cytoplasm)
   Genes: CORMATOL_RS01015

19. 6-phospho-beta-glucosidase, EC 3.2.1.86
   6-Phospho-beta-D-glucosyl-(1,4)-D-glucose + H2O => D-Glucose 6-phosphate + D-glucose  (cytoplasm)
   Genes: CORMATOL_RS00290

20. Hexokinase (D-Glucose:ATP), EC 2.7.1.1, 2.7.1.2
   ATP + D-glucose => ADP + D-Glucose 6-phosphate + H+  (cytoplasm)

21. Enolase, EC 4.2.1.11
   D-Glycerate 2-phosphate <=> H2O + Phosphoenolpyruvate  (cytoplasm)
   Genes: CORMATOL_RS12600

22. Pyruvate Kinase, EC 2.7.1.40
   ADP + H+ + Phosphoenolpyruvate => ATP + Pyruvate  (cytoplasm)
   Genes: CORMATOL_RS08325

23. L-Lactate Dehydrogenase, EC 1.1.1.27
   L-lactate + NAD+ <=> H+ + NADH + Pyruvate  (cytoplasm)
   Genes: CORMATOL_RS03980 or CORMATOL_RS09830

24. fructose-1-phosphate kinase, EC 2.7.1.56
   ATP + D-Fructose 1-phosphate => ADP + D-Fructose 1,6-bisphosphate + H+  (cytoplasm)
   Genes: unknown gene and CORMATOL_RS04960

25. glucose-1-phosphate adenylyltransferase, EC 2.7.7.27
   ATP + D-Glucose 1-phosphate + H+ => ADP alpha-D-glucoside(2-) + Diphosphate  (cytoplasm)
   Genes: unknown gene and CORMATOL_RS12180

26. pyruvate dehydrogenase (dihydrolipoamide dehydrogenase), EC 1.8.1.4
   dihydrolipoamide + NAD+ => H+ + lipoamide + NADH  (cytoplasm)
   Genes: CORMATOL_RS00940 or CORMATOL_RS02425

27. Phosphoenolpyruvate Carboxykinase (GTP), EC 4.1.1.32
   GTP + Oxaloacetate => CO2 + GDP + Phosphoenolpyruvate  (cytoplasm)
   Genes: CORMATOL_RS10125

28. Phosphofructokinase, EC 2.7.1.11
   ATP + D-Tagatose 6-phosphate => ADP + H+ + D-Tagatose 1,6-biphosphate  (cytoplasm)
   Genes: (unknown gene and CORMATOL_RS04960) or CORMATOL_RS11420

29. D-Glyceraldehyde:NAD+ Oxidoreductase Ec:1.2.1.3
   D-Glyceraldehyde + H2O + NAD+ <=> D-glycerate + 2 H+ + NADH  (cytoplasm)
   Genes: CORMATOL_RS01015

Genes: CORMATOL_RS00290, CORMATOL_RS08395, CORMATOL_RS01015, CORMATOL_RS12600, CORMATOL_RS10805, CORMATOL_RS12495, CORMATOL_RS04960, CORMATOL_RS13025, CORMATOL_RS05605, CORMATOL_RS12725, CORMATOL_RS12180, CORMATOL_RS03980, CORMATOL_RS09830, CORMATOL_RS00940, CORMATOL_RS02425, CORMATOL_RS10125, CORMATOL_RS11420, CORMATOL_RS05610, CORMATOL_RS01025, CORMATOL_RS04080, CORMATOL_RS08325, CORMATOL_RS05615